One subsystem of GCA_030284685.1 (dienerlab/2026_strain_course), a genome-scale metabolic model of an organism or community that the file does not name: 6 reactions and 1 gene.

reaction | equation | compartment | EC | gene rule | PMID
alanine racemase | L-Alanine <=> D-Alanine | cytosol | 5.1.1.10, 5.1.1.1 | JASUZV010000004_1_103 | -
glutamine racemase | L-Glutamine <=> D-Glutamine | cytosol | 5.1.1.10, 5.1.1.1 | JASUZV010000004_1_103 | -
serine racemase | L-Serine <=> D-Serine | cytosol | 5.1.1.10, 5.1.1.1 | JASUZV010000004_1_103 | -
ornithine racemase | Ornithine <=> D-Ornithine | cytosol | 5.1.1.10, 5.1.1.1 | JASUZV010000004_1_103 | -
2-Amino-3-mercaptopropionic acid racemase | L-Cysteine <=> D-Cysteine | cytosol | 5.1.1.10, 5.1.1.1 | JASUZV010000004_1_103 | -
amino-acid racemase | L-Amino acid <=> D-Amino acid | cytosol | 5.1.1.10, 5.1.1.1 | JASUZV010000004_1_103 | -

Subsystem: ansatrienin biosynthesis